Pathway: Fatty acid degradation - Alteromonas sp. B31-7
KEGG pathway altb00071
Organism: Alteromonas sp. B31-7 (Prokaryotes > Bacteria > other Gammaproteobacteria > Alteromonas)
Genes are placed on KEGG's reference pathway by orthology. The organism may not use every step.
Only part of this genome's gene assignments is listed here.
Class: Metabolism > Lipid metabolism

[beta-Oxidation (module M00087, complete in this genome)]
1. Palmitoyl-CoA => trans-Hexadec-2-enoyl-CoA. Reaction R01279.
2. trans-Hexadec-2-enoyl-CoA <=> (S)-3-Hydroxyhexadecanoyl-CoA. (S)-3-Hydroxyhexadecanoyl-CoA <=> trans-Hexadec-2-enoyl-CoA + H2O (R04738, EC 4.2.1.17). Catalysed by 3-hydroxyacyl-CoA dehydrogenase / enoyl-CoA hydratase / 3-hydroxybutyryl-CoA epimerase: fadJ (IUA53_12980); 3-hydroxyacyl-CoA dehydrogenase / enoyl-CoA hydratase / 3-hydroxybutyryl-CoA epimerase / enoyl-CoA isomerase: fadB (IUA53_17290).
3. (S)-3-Hydroxyhexadecanoyl-CoA <=> 3-Oxopalmitoyl-CoA. (S)-3-Hydroxyhexadecanoyl-CoA + NAD+ <=> 3-Oxopalmitoyl-CoA + NADH + H+ (R04737, EC 1.1.1.35). Catalysed by 3-hydroxyacyl-CoA dehydrogenase / enoyl-CoA hydratase / 3-hydroxybutyryl-CoA epimerase: fadJ; 3-hydroxyacyl-CoA dehydrogenase / enoyl-CoA hydratase / 3-hydroxybutyryl-CoA epimerase / enoyl-CoA isomerase: fadB; 3-hydroxyacyl-CoA dehydrogenase: IUA53_08050.
4. 3-Oxopalmitoyl-CoA <=> Tetradecanoyl-CoA + Acetyl-CoA. Tetradecanoyl-CoA + Acetyl-CoA <=> CoA + 3-Oxopalmitoyl-CoA (R03991, EC 2.3.1.16). Catalysed by acetyl-CoA acyltransferase: IUA53_08055.
5. Tetradecanoyl-CoA => trans-Tetradec-2-enoyl-CoA. Reaction R03990.
6. trans-Tetradec-2-enoyl-CoA <=> (S)-3-Hydroxytetradecanoyl-CoA. (S)-3-Hydroxytetradecanoyl-CoA <=> trans-Tetradec-2-enoyl-CoA + H2O (R04740, EC 4.2.1.17). Catalysed by 3-hydroxyacyl-CoA dehydrogenase / enoyl-CoA hydratase / 3-hydroxybutyryl-CoA epimerase: fadJ; 3-hydroxyacyl-CoA dehydrogenase / enoyl-CoA hydratase / 3-hydroxybutyryl-CoA epimerase / enoyl-CoA isomerase: fadB.
7. (S)-3-Hydroxytetradecanoyl-CoA <=> 3-Oxotetradecanoyl-CoA. (S)-3-Hydroxytetradecanoyl-CoA + NAD+ <=> 3-Oxotetradecanoyl-CoA + NADH (R04739, EC 1.1.1.35). Catalysed by 3-hydroxyacyl-CoA dehydrogenase / enoyl-CoA hydratase / 3-hydroxybutyryl-CoA epimerase: fadJ; 3-hydroxyacyl-CoA dehydrogenase / enoyl-CoA hydratase / 3-hydroxybutyryl-CoA epimerase / enoyl-CoA isomerase: fadB; 3-hydroxyacyl-CoA dehydrogenase: IUA53_08050.
8. 3-Oxotetradecanoyl-CoA <=> Lauroyl-CoA + Acetyl-CoA. Lauroyl-CoA + Acetyl-CoA <=> CoA + 3-Oxotetradecanoyl-CoA (R03858, EC 2.3.1.16). Catalysed by acetyl-CoA acyltransferase: IUA53_08055.
9. Lauroyl-CoA => 2-trans-Dodecenoyl-CoA. Reaction R03857.
10. 2-trans-Dodecenoyl-CoA <=> (S)-3-Hydroxydodecanoyl-CoA. (S)-3-Hydroxydodecanoyl-CoA <=> 2-trans-Dodecenoyl-CoA + H2O (R04170, EC 4.2.1.17). Catalysed by 3-hydroxyacyl-CoA dehydrogenase / enoyl-CoA hydratase / 3-hydroxybutyryl-CoA epimerase: fadJ; 3-hydroxyacyl-CoA dehydrogenase / enoyl-CoA hydratase / 3-hydroxybutyryl-CoA epimerase / enoyl-CoA isomerase: fadB.
11. (S)-3-Hydroxydodecanoyl-CoA <=> 3-Oxododecanoyl-CoA. (S)-3-Hydroxydodecanoyl-CoA + NAD+ <=> 3-Oxododecanoyl-CoA + NADH + H+ (R04741, EC 1.1.1.35). Catalysed by 3-hydroxyacyl-CoA dehydrogenase / enoyl-CoA hydratase / 3-hydroxybutyryl-CoA epimerase: fadJ; 3-hydroxyacyl-CoA dehydrogenase / enoyl-CoA hydratase / 3-hydroxybutyryl-CoA epimerase / enoyl-CoA isomerase: fadB; 3-hydroxyacyl-CoA dehydrogenase: IUA53_08050.
12. 3-Oxododecanoyl-CoA <=> Decanoyl-CoA + Acetyl-CoA. Decanoyl-CoA + Acetyl-CoA <=> CoA + 3-Oxododecanoyl-CoA (R04742, EC 2.3.1.16). Catalysed by acetyl-CoA acyltransferase: IUA53_08055.
13. Decanoyl-CoA => trans-Dec-2-enoyl-CoA. Reaction R04754.
14. trans-Dec-2-enoyl-CoA <=> (S)-Hydroxydecanoyl-CoA. (S)-Hydroxydecanoyl-CoA <=> trans-Dec-2-enoyl-CoA + H2O (R04744, EC 4.2.1.17). Catalysed by 3-hydroxyacyl-CoA dehydrogenase / enoyl-CoA hydratase / 3-hydroxybutyryl-CoA epimerase: fadJ; 3-hydroxyacyl-CoA dehydrogenase / enoyl-CoA hydratase / 3-hydroxybutyryl-CoA epimerase / enoyl-CoA isomerase: fadB.
15. (S)-Hydroxydecanoyl-CoA <=> 3-Oxodecanoyl-CoA. (S)-Hydroxydecanoyl-CoA + NAD+ <=> 3-Oxodecanoyl-CoA + NADH + H+ (R04743, EC 1.1.1.35). Catalysed by 3-hydroxyacyl-CoA dehydrogenase: IUA53_08050.
16. 3-Oxodecanoyl-CoA <=> Octanoyl-CoA + Acetyl-CoA. Octanoyl-CoA + Acetyl-CoA <=> CoA + 3-Oxodecanoyl-CoA (R03778, EC 2.3.1.16). Catalysed by acetyl-CoA acyltransferase: IUA53_08055.
17. Octanoyl-CoA => trans-Oct-2-enoyl-CoA. Reaction R03777.
18. trans-Oct-2-enoyl-CoA <=> (S)-3-Hydroxyoctanoyl-CoA. (S)-3-Hydroxyoctanoyl-CoA <=> trans-Oct-2-enoyl-CoA + H2O (R04746, EC 4.2.1.17). Catalysed by 3-hydroxyacyl-CoA dehydrogenase / enoyl-CoA hydratase / 3-hydroxybutyryl-CoA epimerase: fadJ; 3-hydroxyacyl-CoA dehydrogenase / enoyl-CoA hydratase / 3-hydroxybutyryl-CoA epimerase / enoyl-CoA isomerase: fadB.
19. (S)-3-Hydroxyoctanoyl-CoA <=> 3-Oxooctanoyl-CoA. (S)-3-Hydroxyoctanoyl-CoA + NAD+ <=> 3-Oxooctanoyl-CoA + NADH + H+ (R04745, EC 1.1.1.35). Catalysed by 3-hydroxyacyl-CoA dehydrogenase / enoyl-CoA hydratase / 3-hydroxybutyryl-CoA epimerase: fadJ; 3-hydroxyacyl-CoA dehydrogenase / enoyl-CoA hydratase / 3-hydroxybutyryl-CoA epimerase / enoyl-CoA isomerase: fadB; 3-hydroxyacyl-CoA dehydrogenase: IUA53_08050.
20. 3-Oxooctanoyl-CoA <=> Hexanoyl-CoA + Acetyl-CoA. Hexanoyl-CoA + Acetyl-CoA <=> CoA + 3-Oxooctanoyl-CoA (R04747, EC 2.3.1.16). Catalysed by acetyl-CoA acyltransferase: IUA53_08055.
21. Hexanoyl-CoA => trans-Hex-2-enoyl-CoA. Reaction R04751.
22. trans-Hex-2-enoyl-CoA <=> (S)-Hydroxyhexanoyl-CoA. (S)-Hydroxyhexanoyl-CoA <=> trans-Hex-2-enoyl-CoA + H2O (R04749, EC 4.2.1.17). Catalysed by 3-hydroxyacyl-CoA dehydrogenase / enoyl-CoA hydratase / 3-hydroxybutyryl-CoA epimerase: fadJ; 3-hydroxyacyl-CoA dehydrogenase / enoyl-CoA hydratase / 3-hydroxybutyryl-CoA epimerase / enoyl-CoA isomerase: fadB.
23. (S)-Hydroxyhexanoyl-CoA <=> 3-Oxohexanoyl-CoA. (S)-Hydroxyhexanoyl-CoA + NAD+ <=> 3-Oxohexanoyl-CoA + NADH + H+ (R04748, EC 1.1.1.35). Catalysed by 3-hydroxyacyl-CoA dehydrogenase / enoyl-CoA hydratase / 3-hydroxybutyryl-CoA epimerase: fadJ; 3-hydroxyacyl-CoA dehydrogenase / enoyl-CoA hydratase / 3-hydroxybutyryl-CoA epimerase / enoyl-CoA isomerase: fadB; 3-hydroxyacyl-CoA dehydrogenase: IUA53_08050.
24. 3-Oxohexanoyl-CoA <=> Butanoyl-CoA + Acetyl-CoA. Acetyl-CoA + Butanoyl-CoA <=> CoA + 3-Oxohexanoyl-CoA (R01177, EC 2.3.1.16, 2.3.1.9). Catalysed by acetyl-CoA C-acetyltransferase: IUA53_11150; acetyl-CoA acyltransferase: IUA53_08055.
25. Butanoyl-CoA => Crotonoyl-CoA. Reaction R01175.
26. Crotonoyl-CoA <=> (S)-3-Hydroxybutanoyl-CoA. (S)-3-Hydroxybutanoyl-CoA <=> Crotonoyl-CoA + H2O (R03026, EC 4.2.1.17). Catalysed by 3-hydroxyacyl-CoA dehydrogenase / enoyl-CoA hydratase / 3-hydroxybutyryl-CoA epimerase: fadJ; 3-hydroxyacyl-CoA dehydrogenase / enoyl-CoA hydratase / 3-hydroxybutyryl-CoA epimerase / enoyl-CoA isomerase: fadB.
27. (S)-3-Hydroxybutanoyl-CoA <=> Acetoacetyl-CoA. (S)-3-Hydroxybutanoyl-CoA + NAD+ <=> Acetoacetyl-CoA + NADH + H+ (R01975, EC 1.1.1.35). Catalysed by 3-hydroxyacyl-CoA dehydrogenase / enoyl-CoA hydratase / 3-hydroxybutyryl-CoA epimerase: fadJ; 3-hydroxyacyl-CoA dehydrogenase / enoyl-CoA hydratase / 3-hydroxybutyryl-CoA epimerase / enoyl-CoA isomerase: fadB; 3-hydroxyacyl-CoA dehydrogenase: IUA53_08050.
28. Acetoacetyl-CoA <=> Acetyl-CoA. 2 Acetyl-CoA <=> CoA + Acetoacetyl-CoA (R00238, EC 2.3.1.16, 2.3.1.9). Catalysed by acetyl-CoA C-acetyltransferase: IUA53_11150; acetyl-CoA acyltransferase: IUA53_08055.

[Further reactions]
- (S)-3-Hydroxybutanoyl-CoA <=> (R)-3-Hydroxybutanoyl-CoA (R03276, EC 5.1.2.3). Catalysed by 3-hydroxyacyl-CoA dehydrogenase / enoyl-CoA hydratase / 3-hydroxybutyryl-CoA epimerase: fadJ; 3-hydroxyacyl-CoA dehydrogenase / enoyl-CoA hydratase / 3-hydroxybutyryl-CoA epimerase / enoyl-CoA isomerase: fadB.
- cis,cis-3,6-Dodecadienoyl-CoA <=> trans,cis-Lauro-2,6-dienoyl-CoA (R04756, EC 5.3.3.8). Catalysed by 3-hydroxyacyl-CoA dehydrogenase / enoyl-CoA hydratase / 3-hydroxybutyryl-CoA epimerase / enoyl-CoA isomerase: fadB.

[Modules complete in this genome]
- beta-Oxidation (M00087)
